Histidine metabolism in Escherichia coli str. K-12 substr. MG1655
Subsystem of eciML1515-basic (HanhanXioyoge/ECOMAP), a genome-scale metabolic model of Escherichia coli str. K-12 substr. MG1655. It holds 12 reactions and 9 genes.
The model file names no subsystems; reactions are grouped by the subsystem or pathway that their identifiers have in BiGG, VMH, KEGG or MetaCyc, so a group may be only a fragment of its pathway.

- ATP + 5-Phospho-alpha-D-ribose 1-diphosphate + 3.43282 prot_pool => Diphosphate + 1-(5-Phosphoribosyl)-ATP in the cytosol. ATP phosphoribosyltransferase (EC 2.4.2.17), encoded by hisG [b2019].
- H2O + 1-(5-Phosphoribosyl)-ATP + 0.0120249 prot_pool => H+ + Diphosphate + 1-(5-Phosphoribosyl)-AMP in the cytosol. Phosphoribosyl-ATP pyrophosphatase (EC 3.6.1.31), encoded by hisI [b2026].
- H2O + 1-(5-Phosphoribosyl)-AMP + 0.638496 prot_pool => 1-(5-Phosphoribosyl)-5-[(5-phosphoribosylamino)methylideneamino]imidazole-4-carboxamide in the cytosol. Phosphoribosyl-AMP cyclohydrolase (EC 3.5.4.19), encoded by hisI [b2026].
- 1-(5-Phosphoribosyl)-5-[(5-phosphoribosylamino)methylideneamino]imidazole-4-carboxamide + 0.863884 prot_pool => 5-[(5-phospho-1-deoxyribulos-1-ylamino)methylideneamino]-1-(5-phosphoribosyl)imidazole-4-carboxamide in the cytosol. 1-(5-phosphoribosyl)-5-[(5-phosphoribosylamino)methylideneamino)imidazole-4-carboxamide isomerase (EC 5.3.1.16), encoded by hisA [b2024].
- L-Glutamine + 5-[(5-phospho-1-deoxyribulos-1-ylamino)methylideneamino]-1-(5-phosphoribosyl)imidazole-4-carboxamide + 0.137808 prot_pool => 5-Amino-1-(5-Phospho-D-ribosyl)imidazole-4-carboxamide + D-erythro-1-(Imidazol-4-yl)glycerol 3-phosphate + L-Glutamate + H+ in the cytosol. Imidazole-glycerol-3-phosphate synthase (EC 4.1.3.-, 2.4.2.-), encoded by hisH [b2023] and hisF [b2025].
- D-erythro-1-(Imidazol-4-yl)glycerol 3-phosphate + 0.0111883 prot_pool => H2O + 3-(Imidazol-4-yl)-2-oxopropyl phosphate in the cytosol. Imidazoleglycerol-phosphate dehydratase (EC 4.2.1.19), encoded by hisB [b2022].
- L-Glutamate + 3-(Imidazol-4-yl)-2-oxopropyl phosphate + 0.00352688 prot_pool => 2-Oxoglutarate + L-Histidinol phosphate in the cytosol. Histidinol-phosphate transaminase (EC 2.6.1.9), encoded by hisC [b2021].
- H2O + L-Histidinol phosphate + 0.00522819 prot_pool => L-Histidinol + Phosphate in the cytosol. Histidinol-phosphatase (EC 3.1.3.15), encoded by hisB [b2022].
- H2O + L-Histidinol + 2 NAD+ + 0.365952 prot_pool => 3 H+ + L-Histidine + 2 NADH in the cytosol. Histidinol dehydrogenase (EC 1.1.1.23), encoded by hisD [b2020].
- 5-[(5-phospho-1-deoxyribulos-1-ylamino)methylideneamino]-1-(5-phosphoribosyl)imidazole-4-carboxamide + 0.505692 prot_pool => 1-(5-Phosphoribosyl)-5-[(5-phosphoribosylamino)methylideneamino]imidazole-4-carboxamide in the cytosol. 1-(5-phosphoribosyl)-5-[(5-phosphoribosylamino)methylideneamino)imidazole-4-carboxamide isomerase (reversible) (EC 5.3.1.16), encoded by hisA [b2024].
- ATP + Alpha-D-Ribose 5-phosphate + 14.4015 prot_pool => AMP + H+ + 5-Phospho-alpha-D-ribose 1-diphosphate in the cytosol. Phosphoribosylpyrophosphate synthetase (EC 2.7.6.1), encoded by prs [b1207].
- AMP + H+ + 5-Phospho-alpha-D-ribose 1-diphosphate + 0.0305627 prot_pool => ATP + Alpha-D-Ribose 5-phosphate in the cytosol. Phosphoribosylpyrophosphate synthetase (reversible) (EC 2.7.6.1), encoded by prs [b1207].